Cardiolipin Biosynthesis CL(15:0/16:1(9Z)/18:1(9Z)/18:3(9Z,12Z,15Z)) (SMP0097886, PW098909)

Organism: Drosophila melanogaster
Category: Metabolic

Description
Cardiolipin (CL) is an important component of the inner mitochondrial membrane where it constitutes about 20% of the total lipid composition. It is essential for the optimal function of numerous enzymes that are involved in mitochondrial energy metabolism (Wikipedia). Cardiolipin biosynthesis occurs mainly in the mitochondria, but there also exists an alternative synthesis route for CDP-diacylglycerol that takes place in the endoplasmic reticulum. This second route may supplement this pathway. All membrane-localized enzymes are coloured dark green in the image. First, dihydroxyacetone phosphate (or glycerone phosphate) from glycolysis is used by the cytosolic enzyme glycerol-3-phosphate dehydrogenase [NAD(+)] to synthesize sn-glycerol 3-phosphate. Second, the mitochondrial outer membrane enzyme glycerol-3-phosphate acyltransferase esterifies an acyl-group to the sn-1 position of sn-glycerol 3-phosphate to form 1-acyl-sn-glycerol 3-phosphate (lysophosphatidic acid or LPA). Third, the enzyme 1-acyl-sn-glycerol-3-phosphate acyltransferase converts LPA into phosphatidic acid (PA or 1,2-diacyl-sn-glycerol 3-phosphate) by esterifying an acyl-group to the sn-2 position of the glycerol backbone. PA is then transferred to the inner mitochondrial membrane to continue cardiolipin synthesis. Fourth, magnesium-dependent phosphatidate cytidylyltransferase catalyzes the conversion of PA into CDP-diacylglycerol. Fifth, CDP-diacylglycerol--glycerol-3-phosphate 3-phosphatidyltransferase synthesizes phosphatidylglycerophosphate (PGP). Sixth, phosphatidylglycerophosphatase and protein-tyrosine phosphatase dephosphorylates PGP to form phosphatidylglycerol (PG). Last, cardiolipin synthase catalyzes the synthesis of cardiolipin by transferring a phosphatidyl group from a second CDP-diacylglycerol to PG. It requires a divalent metal cation cofactor.

Reactions
1. NADH + Dihydroxyacetone phosphate + Hydrogen Ion => NAD + Glycerol 3-phosphate; catalysed by Glycerol-3-phosphate dehydrogenase [NAD(+)], cytoplasmic (Gpdh)
2. Pentadecanoyl-CoA + Glycerol 3-phosphate => Coenzyme A + LPA(15:0/0:0); catalysed by BcDNA.GH07066 (mino)
3. LPA(15:0/0:0) + Palmitoleyl-CoA => Coenzyme A + PA(15:0/16:1(9Z)); catalysed by 1-acyl-sn-glycerol-3-phosphate acyltransferase (Agpat1)
4. Transport: PA(15:0/16:1(9Z)) [Mitochondrial Outer Membrane] => PA(15:0/16:1(9Z)) [Mitochondrial Inner Membrane]
5. Cytidine triphosphate + PA(15:0/16:1(9Z)) => CDP-DG(15:0/16:1(9Z)) + Pyrophosphate; catalysed by Phosphatidate cytidylyltransferase (CdsA-RA); EC 2.7.7.41
6. CDP-DG(15:0/16:1(9Z)) + Glycerol 3-phosphate => Cytidine monophosphate + PGP(15:0/16:1(9Z)); catalysed by CDP-diacylglycerol--glycerol-3-phosphate 3-phosphatidyltransferase (PL D); EC 2.7.8.5
7. Water + PGP(15:0/16:1(9Z)) => PG(15:0/16:1(9Z)) + Phosphate; catalysed by Phosphatidylglycerophosphatase and protein-tyrosine phosphatase 1 (PTPMT1)
8. CDP-DG(18:1(9Z)/18:3(9Z,12Z,15Z)) + PG(15:0/16:1(9Z)) => Cytidine monophosphate + CL(15:0/16:1(9Z)/18:1(9Z)/18:3(9Z,12Z,15Z)); catalysed by Probable cardiolipin synthase (CMP-forming) (CLS)

Linked pathways
Glycolysis via Dihydroxyacetone phosphate

Proteins
Phosphatidate cytidylyltransferase (CdsA-RA, B6IDT4); BcDNA.GH07066 (mino, Q9Y137); 1-acyl-sn-glycerol-3-phosphate acyltransferase (Agpat1, Q9VYJ4); Glycerol-3-phosphate dehydrogenase [NAD(+)], cytoplasmic (Gpdh, Q9VML0); CDP-diacylglycerol--glycerol-3-phosphate 3-phosphatidyltransferase (PL D, Q9VE36); Phosphatidylglycerophosphatase and protein-tyrosine phosphatase 1 (PTPMT1, Q9VCI6); Probable cardiolipin synthase (CMP-forming) (CLS, Q9VBN4)

Metabolites
CDP-DG(15:0/16:1(9Z)); CDP-DG(18:1(9Z)/18:3(9Z,12Z,15Z)); CL(15:0/16:1(9Z)/18:1(9Z)/18:3(9Z,12Z,15Z)); Coenzyme A; Cytidine monophosphate; Cytidine triphosphate; Dihydroxyacetone phosphate; Glycerol 3-phosphate; Hydrogen Ion; LPA(15:0/0:0); NAD; NADH; PA(15:0/16:1(9Z)); PG(15:0/16:1(9Z)); PGP(15:0/16:1(9Z)); Palmitoleyl-CoA; Pentadecanoyl-CoA; Phosphate; Pyrophosphate; Water